One subsystem of blankName (saracardoso/Metabolic_Models), a genome-scale metabolic model of Homo sapiens: 37 reactions and 37 genes.

reaction | equation | compartment | EC | gene rule | PMID
MAR03822 | 1-pyrroline-5-carboxylate + 2 H2O + NAD+ → glutamate + H+ + NADH | mitochondria | 1.5.1.12 | ALDH4A1 | - Closed in the default model.
MAR03802 | AKG + 2 H+ + NADH + NH3 ⇌ glutamate + H2O + NAD+ | mitochondria | 1.4.1.3 | GLUD1 or GLUD2 | 11254391, 3377777
MAR03827 | AKG + aspartate ⇌ glutamate + OAA | mitochondria | 2.6.1.1 | GOT2 | 3207426, 7499788, 7719646
MAR04109 | AKG + alanine ⇌ glutamate + pyruvate | mitochondria | 2.6.1.2 | GPT2 | 15663181, 2088925, 454616
MAR04693 | 4-aminobutyrate + AKG ⇌ glutamate + succinate semialdehyde | mitochondria | 2.6.1.19 | ABAT | -
MAR04287 | H2O + NADP+ + succinate semialdehyde → 2 H+ + NADPH + succinate | mitochondria | 1.2.1.16 | LDHA | 4066712, 7814412
MAR04285 | H2O + NAD+ + succinate semialdehyde → 2 H+ + NADH + succinate | mitochondria | 1.2.1.24, 1.2.1.16 | ALDH5A1 or KIAA0319 | 3190233, 656447, 7616245, 7814412
Formation of 4-Hydroxy-Butyrate | H+ + NADH + succinate semialdehyde → NAD+ + 4-Hydroxy-Butyrate | mitochondria | 2.3.1.9 | - | 9553943, 3126356
MAR04197 | glutamine + pyruvate → 2-oxoglutaramate + alanine | mitochondria | 2.6.1.15, 2.6.1.63 | AADAT or KYAT3 | 12850267, 1296212, 3003500, 4762917, 4797019, 4822504, 5059882 Closed in the default model.
MAR04115 | 2-oxoglutaramate + H2O → AKG + H+ + NH3 | mitochondria | 3.5.1.3 | NIT2 | 3003502, 319948, 4436326, 5114531, 894284 Closed in the default model.
MAR03804 | AKG + 2 H+ + NADPH + NH3 → glutamate + H2O + NADP+ | mitochondria | 1.4.1.3 | GLUD1 or GLUD2 | 11254391, 3377777 Closed in the default model.
MAR03865 | 3-sulfinoalanine + AKG + H+ → 3-sulfinylpyruvic acid + glutamate | mitochondria | 2.6.1.1, 2.6.1.7 | GOT2 | - Closed in the default model.
MAR06780 | AKG + tyrosine → 4-hydroxyphenylpyruvate + glutamate | mitochondria | 2.6.1.5, 2.6.1.57, 2.6.1.1 | GOT2 or TAT | -
MAR03862 | asparagine + H2O → aspartate + H+ + NH3 | mitochondria | 3.4.19.5 | ASRGL1 or ASPG | - Closed in the default model.
MAR08626 | acetyl-CoA + aspartate → CoA + H+ + N-acetyl-L-aspartate | mitochondria | - | ASPNAT | - Closed in the default model.
MAR03870 | GSSG + H+ + NADPH → 2 GSH + NADP+ | mitochondria | 1.8.1.7 | GSR | 10708558, 10781871, 1154381, 12821209, 237922, 3003504, 31912, 4380255, 6170346, 8981046, 9621574 Closed in the default model.
MAR03873 | 2 ATP + CO2 + H2O + NH3 → 2 ADP + carbamoyl-phosphate + 2 H+ + Pi | mitochondria | 6.3.4.16 | CPS1 | 15897806, 175068, 2893372, 3886433, 4347313, 7248316 Closed in the default model.
MAR08654 | 2 ATP + HCO3- + NH3 → 2 ADP + carbamoyl-phosphate + H+ + Pi | mitochondria | 6.3.4.16 | CPS1 | - Closed in the default model.
MAR03892 | glutamine + H2O → glutamate + H+ + NH3 | mitochondria | 3.5.1.2, 3.5.1.38 | GLS | 11015561, 11130979, 17267261, 6704422
MAR04118 | GSSG + H+ + NADPH → 2 GSH + NADP+ | cytosol | 1.8.1.7 | GSR | 10708558, 10781871, 1154381, 12821209, 237922, 3003504, 31912, 4380255, 6170346, 8981046, 9621574 Closed in the default model.
MAR06969 | H2O + N-acetyl-L-asparagine → acetate + asparagine | cytosol | 3.5.1.15 | ASPA or ACY3 | 10837925, 8252036 Closed in the default model.
MAR04172 | asparagine + H2O → aspartate + H+ + NH3 | cytosol | 3.5.1.1, 3.5.1.38 | ASRGL1 or ASPG | 4311065, 4894450 Closed in the default model.
MAR03811 | aspartate + ATP + citrulline → AMP + argininosuccinate + H+ + PPi | cytosol | 6.3.4.5 | ASS1 | 12055339, 518841, 6194510, 650761, 652976, 7776957 Closed in the default model.
MAR03813 | arginine + fumarate ⇌ argininosuccinate | cytosol | 4.3.2.1 | ASL or CRCP | 11092456, 12055339
MAR03829 | AKG + aspartate ⇌ glutamate + OAA | cytosol | 2.6.1.1 | GOT1 or GOT1L1 | 3207426, 7499788, 7719646
MAR03890 | ATP + glutamate + NH3 → ADP + glutamine + Pi | cytosol | 6.3.1.2 | GLUL or LGSN | 11080211, 1356223, 14583610, 16213501, 7595668, 8838581, 9053810 Closed in the default model.
MAR09802 | glutamine + H2O → glutamate + H+ + NH3 | cytosol | 3.5.1.2, 3.5.1.38 | GLS2 | 11015561, 11130979, 17267261, 6704422 Closed in the default model.
MAR04690 | glutamate + H+ → 4-aminobutyrate + CO2 | cytosol | 4.1.1.15 | GAD1 or GAD2 | - Closed in the default model.
MAR06970 | (S)-2-aminobutanoate + AKG ⇌ 2-oxobutyrate + glutamate | cytosol | 2.6.1.2 | GPT | 6820415
MAR03903 | aspartate + ATP + glutamine + H2O → AMP + asparagine + glutamate + H+ + PPi | cytosol | 6.3.5.4 | ASNS | 4216348 Closed in the default model.
MAR04196 | glutamine + pyruvate → 2-oxoglutaramate + alanine | cytosol | 2.6.1.15, 2.6.1.63 | KYAT1 | 12850267, 1296212, 3003500, 4762917, 4797019, 4822504, 5059882 Closed in the default model.
MAR04114 | 2-oxoglutaramate + H2O → AKG + H+ + NH3 | cytosol | 3.5.1.3 | NIT2 | 3003502, 319948, 4436326, 5114531, 894284 Closed in the default model.
MAR03899 | AKG + alanine → glutamate + pyruvate | cytosol | 2.6.1.2 | GPT | 15663181, 2088925, 454616 Closed in the default model.
MAR03831 | aspartate → fumarate + H+ + NH3 | cytosol | 4.3.1.1 | FH | - Closed in the default model.
MAR07641 | D-aspartate + H2O + O2 → H+ + H2O2 + NH3 + OAA | peroxisome | 1.4.3.1 | DDO | -
MAR07642 | D-alanine → alanine | cytosol | - | PLPBP | - Closed in the default model.
MAR08628 | H2O + N-acetyl-L-aspartate → acetate + aspartate | cytosol | 3.5.1.15 | ASPA or ACY3 | - Closed in the default model.

Genes: GLUD1, GLUD2, ASS1, ASL, CRCP, ALDH4A1, GOT2, GOT1, GOT1L1, FH, ASRGL1, ASPG, GSR, CPS1, GLUL, LGSN, GLS, GLS2, GPT, ASNS, GPT2, NIT2, KYAT1, AADAT, KYAT3, LDHA, GAD1, GAD2, ABAT, TAT, ASPA, ACY3, DDO, PLPBP, ASPNAT, ALDH5A1, KIAA0319

Subsystem: Alanine, aspartate and glutamate metabolism